One subsystem of 364 (emmaatlls/git_repository_emma), a genome-scale metabolic model of an organism or community that the file does not name: 28 reactions and 29 genes.
The model file names no subsystems; reactions are grouped by the subsystem or pathway that their identifiers have in BiGG, VMH, KEGG or MetaCyc, so a group may be only a fragment of its pathway.

reaction | equation | compartment | EC | gene rule | PMID
D alanine D alanine dipeptidase | D-Alanyl-D-alanine + H2O → 2 D-Alanine | periplasm | 3.4.13.22 | POLKBP_00052 | -
L-alanyl-gamma-L-glutamate peptidase | L-alanine-L-glutamate + H2O → L-Alanine + L-Glutamate | cytosol | 3.4.13.18 | POLKBP_00238 | -
Murein D,D-endopeptidase (murein5px4p) (periplasm) | H2O + Two disacharide linked murein units, pentapeptide crosslinked tetrapeptide (A2pm->D-ala) (middle of chain) → Two linked disacharide pentapeptide and tetrapeptide murein units (uncrosslinked, middle of chain) | periplasm | - | POLKBP_00051 or POLKBP_02286 or POLKBP_03851 | -
Murein D,D-endopeptidase (murein4px4px4p) (periplasm) | H2O + Three disacharide linked murein units (tetrapeptide crosslinked tetrapeptide (A2pm->D-ala) & tetrapeptide corsslinked tetrapeptide (A2pm->D-ala)) (middle of chain) → Three disacharide linked murein units (tetrapeptide crosslinked tetrapeptide (A2pm->D-ala), one uncrosslinked tetrapaptide) (middle of chain) | periplasm | - | POLKBP_00051 or POLKBP_02286 or POLKBP_03851 | -
Murein lytic transglycosylase (murein4px4p4p) (periplasm) | Three disacharide linked murein units (tetrapeptide crosslinked tetrapeptide (A2pm->D-ala), one uncrosslinked tetrapaptide) (middle of chain) → N-Acetyl-D-glucosamine(anhydrous)N-Acetylmuramyl-tetrapeptide + Two disacharide linked murein units, tetrapeptide corsslinked tetrapeptide (A2pm->D-ala) (middle of chain) | periplasm | - | POLKBP_00514 or POLKBP_00548 or POLKBP_01016 or POLKBP_02263 or POLKBP_02331 or POLKBP_02836 or POLKBP_02875 or POLKBP_03401 or POLKBP_03579 | -
N-Acetyl-D-glucosamine(anhydrous)N-Acetylmuramyl-tetrapeptide amidase (periplasm) | N-Acetyl-D-glucosamine(anhydrous)N-Acetylmuramyl-tetrapeptide + H2O → L-alanine-D-glutamate-meso-2,6-diaminoheptanedioate-D-alanine + N-Acetyl-D-glucosamine(anhydrous)N-Acetylmuramic acid | periplasm | - | POLKBP_02144 or POLKBP_03200 or POLKBP_03578 | -
Tetrapeptide (LalaDgluMdapDala) transport via ABC system (periplasm) | L-alanine-D-glutamate-meso-2,6-diaminoheptanedioate-D-alanine [periplasm] + ATP [cytosol] + H2O [cytosol] → L-alanine-D-glutamate-meso-2,6-diaminoheptanedioate-D-alanine [cytosol] + ADP [cytosol] + H+ [cytosol] + Phosphate [cytosol] | several | - | - | -
UDP-N-acetylmuramate:L-alanyl-gamma-D-glutamyl-meso-diaminopimelate-D-alanine ligase | L-alanine-D-glutamate-meso-2,6-diaminoheptanedioate-D-alanine + ATP + UDP-N-acetylmuramate → ADP + H+ + Phosphate + UDP-N-acetylmuramoyl-L-alanyl-D-gamma-glutamyl-meso-2,6-diaminopimelate-D-alanine | cytosol | - | POLKBP_02720 | -
UDP-N-acetylmuramoyl-L-alanyl-D-gamma-glutamyl-meso-2,6-diaminopimelate-D-alanine L,D-carboxypeptidase | H2O + UDP-N-acetylmuramoyl-L-alanyl-D-gamma-glutamyl-meso-2,6-diaminopimelate-D-alanine → D-Alanine + UDP-N-acetylmuramoyl-L-alanyl-D-gamma-glutamyl-meso-2,6-diaminopimelate | cytosol | - | - | -
GlcNAc-anhMurNAc transport in via proton symport (periplasm) | N-Acetyl-D-glucosamine(anhydrous)N-Acetylmuramic acid [periplasm] + H+ [periplasm] → N-Acetyl-D-glucosamine(anhydrous)N-Acetylmuramic acid [cytosol] + H+ [cytosol] | several | - | POLKBP_03848 | -
N-Acetyl-D-glucosamine(anhydrous)N-Acetylmuramyl beta -1,4-N-acetylglucosaminidase | N-Acetyl-D-glucosamine(anhydrous)N-Acetylmuramic acid + H2O → N-Acetyl-D-glucosamine + 1,6-anhydrous-N-Acetylmuramate | cytosol | - | POLKBP_02396 | -
N-acetylglucosamine kinase | N-Acetyl-D-glucosamine + ATP → N-Acetyl-D-glucosamine 6-phosphate + ADP + H+ | cytosol | 2.7.1.59 | POLKBP_03216 | -
1,6-anhydrous-N-Acetylmuramate kinase | 1,6-anhydrous-N-Acetylmuramate + ATP + H2O → N-acetylmuramate 6-phosphate + ADP + H+ | cytosol | - | POLKBP_03850 | -
GlcNAc-anhMurNAc tetrapeptide transport in via proton symport (periplasm) | N-Acetyl-D-glucosamine(anhydrous)N-Acetylmuramyl-tetrapeptide [periplasm] + H+ [periplasm] → N-Acetyl-D-glucosamine(anhydrous)N-Acetylmuramyl-tetrapeptide [cytosol] + H+ [cytosol] | several | - | POLKBP_03848 | -
N-Acetyl-D-glucosamine(anhydrous)N-Acetylmuramyl-tetrapeptide amidase | N-Acetyl-D-glucosamine(anhydrous)N-Acetylmuramyl-tetrapeptide + H2O → L-alanine-D-glutamate-meso-2,6-diaminoheptanedioate-D-alanine + N-Acetyl-D-glucosamine(anhydrous)N-Acetylmuramic acid | cytosol | - | POLKBP_00977 or POLKBP_03200 | -
N-Acetyl-D-glucosamine(anhydrous)N-Acetylmuramyl-tetrapeptide beta -1,4-N-acetylglucosaminidase | N-Acetyl-D-glucosamine(anhydrous)N-Acetylmuramyl-tetrapeptide + H2O → N-Acetyl-D-glucosamine + 1,6-anhydrous-N-Acetylmuramyl-tetrapeptide | cytosol | - | POLKBP_02396 | -
Anhydrous-N-Acetylmuramyl-tetrapeptide amidase | 1,6-anhydrous-N-Acetylmuramyl-tetrapeptide + H2O → L-alanine-D-glutamate-meso-2,6-diaminoheptanedioate-D-alanine + 1,6-anhydrous-N-Acetylmuramate | cytosol | - | POLKBP_00977 or POLKBP_03200 | -
Murein D,D-endopeptidase (murein4px4p) (periplasm) | H2O + Two disacharide linked murein units, tetrapeptide corsslinked tetrapeptide (A2pm->D-ala) (middle of chain) → Two linked disacharide tetrapeptide murein units (uncrosslinked, middle of chain) | periplasm | - | POLKBP_00051 or POLKBP_02286 or POLKBP_03851 | -
Murein lytic transglycosylase (murein4p4p) (periplasm) | Two linked disacharide tetrapeptide murein units (uncrosslinked, middle of chain) → 2 N-Acetyl-D-glucosamine(anhydrous)N-Acetylmuramyl-tetrapeptide | periplasm | - | POLKBP_00514 or POLKBP_00548 or POLKBP_01016 or POLKBP_02263 or POLKBP_02331 or POLKBP_02836 or POLKBP_02875 or POLKBP_03401 or POLKBP_03579 | -
Murein L,D-endopeptidase (murein5px3p) (periplasm) | H2O + Two disacharide linked murein units, pentapeptide corsslinked tripeptide (A2pm->A2pm) (middle of chain) → Two linked disacharide pentapeptide and tripeptide murein units (uncrosslinked, middle of chain) | periplasm | - | POLKBP_00010 or POLKBP_00302 or POLKBP_00493 or POLKBP_03020 or POLKBP_03050 or POLKBP_03660 | -
Murein lytic transglycosylase (murein4p3p) (periplasm) | Two linked disacharide tetrapeptide and tripeptide murein units (uncrosslinked, middle of chain) → N-Acetyl-D-glucosamine(anhydrous)N-Acetylmuramyl-tripeptide + N-Acetyl-D-glucosamine(anhydrous)N-Acetylmuramyl-tetrapeptide | periplasm | - | POLKBP_00514 or POLKBP_00548 or POLKBP_01016 or POLKBP_02263 or POLKBP_02331 or POLKBP_02836 or POLKBP_02875 or POLKBP_03401 or POLKBP_03579 | -
N-Acetyl-D-glucosamine(anhydrous)N-Acetylmuramyl-tripeptide amidase (periplasm) | N-Acetyl-D-glucosamine(anhydrous)N-Acetylmuramyl-tripeptide + H2O → L-alanine-D-glutamate-meso-2,6-diaminoheptanedioate + N-Acetyl-D-glucosamine(anhydrous)N-Acetylmuramic acid | periplasm | - | POLKBP_02144 or POLKBP_03200 or POLKBP_03578 | -
GlcNAc-anhMurNAc tripeptide transport in via proton symport (periplasm) | N-Acetyl-D-glucosamine(anhydrous)N-Acetylmuramyl-tripeptide [periplasm] + H+ [periplasm] → N-Acetyl-D-glucosamine(anhydrous)N-Acetylmuramyl-tripeptide [cytosol] + H+ [cytosol] | several | - | POLKBP_03848 | -
N-Acetyl-D-glucosamine(anhydrous)N-Acetylmuramyl-tripeptide amidase | N-Acetyl-D-glucosamine(anhydrous)N-Acetylmuramyl-tripeptide + H2O → L-alanine-D-glutamate-meso-2,6-diaminoheptanedioate + N-Acetyl-D-glucosamine(anhydrous)N-Acetylmuramic acid | cytosol | - | POLKBP_00977 or POLKBP_03200 | -
UDP-N-acetylmuramate:L-alanyl-gamma-D-glutamyl-meso-diaminopimelate ligase | L-alanine-D-glutamate-meso-2,6-diaminoheptanedioate + ATP + UDP-N-acetylmuramate → ADP + H+ + Phosphate + UDP-N-acetylmuramoyl-L-alanyl-D-gamma-glutamyl-meso-2,6-diaminopimelate | cytosol | - | POLKBP_02720 | -
N-Acetyl-D-glucosamine(anhydrous)N-Acetylmuramyl-tripeptide beta -1,4-N-acetylglucosaminidase | N-Acetyl-D-glucosamine(anhydrous)N-Acetylmuramyl-tripeptide + H2O → N-Acetyl-D-glucosamine + 1,6-anhydrous-N-Acetylmuramyl-tripeptide | cytosol | - | POLKBP_02396 | -
Anhydrous-N-Acetylmuramyl-tripeptide amidase | 1,6-anhydrous-N-Acetylmuramyl-tripeptide + H2O → L-alanine-D-glutamate-meso-2,6-diaminoheptanedioate + 1,6-anhydrous-N-Acetylmuramate | cytosol | - | POLKBP_00977 or POLKBP_03200 | -
Murein lytic transglycosylase (murein3p3p) (periplasm) | Two linked disacharide tripeptide murein units (uncrosslinked, middle of chain) → 2 N-Acetyl-D-glucosamine(anhydrous)N-Acetylmuramyl-tripeptide | periplasm | - | POLKBP_00514 or POLKBP_00548 or POLKBP_01016 or POLKBP_02263 or POLKBP_02331 or POLKBP_02836 or POLKBP_02875 or POLKBP_03401 or POLKBP_03579 | -

Genes: POLKBP_03216, POLKBP_00977, POLKBP_03200, POLKBP_02144, POLKBP_03578, POLKBP_02396, POLKBP_03848, POLKBP_00052, POLKBP_03850, POLKBP_00238, POLKBP_00051, POLKBP_02286, POLKBP_03851, POLKBP_00010, POLKBP_00302, POLKBP_00493, POLKBP_03020, POLKBP_03050, POLKBP_03660, POLKBP_00514, POLKBP_00548, POLKBP_01016, POLKBP_02263, POLKBP_02331, POLKBP_02836, POLKBP_02875, POLKBP_03401, POLKBP_03579, POLKBP_02720

Subsystem: Murein Recycling